Model Exported from COBRA Toolbox (emilpaulitz/PCM): Selenocompound metabolism
Organism: an organism or community that the file does not name
23 reactions and 10 genes.

reaction | equation | compartment | EC | gene rule | PMID
R03596: hydrogen selenide:NADP+ oxidoreductase | 3 NADPH + 5 H+, proton + Selenite + 7.59306 prot_G00510 -> 3 H2O, water + 3 NADP+ + Hydrogen selenide | chloroplast | 1.8.1.9 | ATN13_2G40710 | -
R03600: Hydrogen-sulfide:ferredoxin oxidoreductase | 3 H2O, water + 6 Oxidized ferredoxin + Hydrogen selenide + 1.84182 prot_G01260 -> 8 H+, proton + 6 Reduced ferredoxin + Selenite | chloroplast | 1.8.7.1 | ATN13_5G13420 | -
R03599: L-selenocysteine selenide-lyase (L-alanine-forming) | NADH + H+, proton + L-Selenocysteine + 0.2543 prot_G00085 -> L-Alanine + Hydrogen selenide + NAD+ | chloroplast | 4.4.1.16 | ATN13_1G17410 | -
R03599_REV: L-selenocysteine selenide-lyase (L-alanine-forming) (reversible) | L-Alanine + Hydrogen selenide + NAD+ + 0.2543 prot_G00085 -> NADH + H+, proton + L-Selenocysteine | chloroplast | 4.4.1.16 | ATN13_1G17410 | -
R03600_REV: Hydrogen-sulfide:ferredoxin oxidoreductase (reversible) | 8 H+, proton + 6 Reduced ferredoxin + Selenite + 4.59193 prot_G01260 -> 3 H2O, water + 6 Oxidized ferredoxin + Hydrogen selenide | chloroplast | 1.8.7.1 | ATN13_5G13420 | -
R04941: selenocystathionine L-homocysteine-lyase (deaminating) | H2O, water + L-Selenocystathionine + 0.101879 prot_P53780 -> Pyruvate + Selenohomocysteine + Ammonia | chloroplast | 4.4.1.13 | At3g57050 | -
Tr_SeHcys: Transport of Selenohomocysteine | Selenohomocysteine [chloroplast] -> Selenohomocysteine [cytosol] | several | - | - | -
R09366: Se-methyl-L-selenocysteine methaneselenol-lyase (deaminating; pyruvate-forming) | H2O, water + Se-Methyl-L-selenocysteine + 1.16736 prot_P53780 -> Pyruvate + Methaneselenol + Ammonia | chloroplast | 4.4.1.1, 4.4.1.13 | At3g57050 | -
R09369: S-adenosyl-L-methionine:methaneselenol Se-methyltransferase | Methaneselenol + S-Adenosylmethionine + 0.447201 prot_standard -> H+, proton + Dimethyl selenide + Adenosylhomocysteine | chloroplast | 2.1.1.- | - | -
R04929_EXP_1: ATP:selenate adenylyltransferase | Adenosine 5-triphosphate + H+, proton + Selenate + 0.413873 prot_Q43870 -> Diphosphate, Pyrophosphate + Adenylyl selenate | chloroplast | 2.7.7.4 | At1g19920 | -
R04929_EXP_2: ATP:selenate adenylyltransferase | Adenosine 5-triphosphate + H+, proton + Selenate + 0.39706 prot_Q9LIK9 -> Diphosphate, Pyrophosphate + Adenylyl selenate | chloroplast | 2.7.7.4 | At3g22890 | -
R04929_EXP_3: ATP:selenate adenylyltransferase | Adenosine 5-triphosphate + H+, proton + Selenate + 0.401466 prot_O23324 -> Diphosphate, Pyrophosphate + Adenylyl selenate | chloroplast | 2.7.7.4 | At4g14680 | -
R04929_EXP_4: ATP:selenate adenylyltransferase | Adenosine 5-triphosphate + H+, proton + Selenate + 0.402207 prot_Q9S7D8 -> Diphosphate, Pyrophosphate + Adenylyl selenate | chloroplast | 2.7.7.4 | At5g43780 | -
R04931_REV: S-adenosyl-L-methionine:thiol S-methyltransferase (reversible) | H+, proton + Se-Methyl-L-selenocysteine + Adenosylhomocysteine + 0.447201 prot_standard -> L-Selenocysteine + S-Adenosylmethionine | chloroplast | 2.1.1.9 | - | -
R04931: S-adenosyl-L-methionine:thiol S-methyltransferase | L-Selenocysteine + S-Adenosylmethionine + 0.447201 prot_standard -> H+, proton + Se-Methyl-L-selenocysteine + Adenosylhomocysteine | chloroplast | 2.1.1.9 | - | -
R09369_REV: S-adenosyl-L-methionine:methaneselenol Se-methyltransferase (reversible) | H+, proton + Dimethyl selenide + Adenosylhomocysteine + 0.447201 prot_standard -> Methaneselenol + S-Adenosylmethionine | chloroplast | 2.1.1.- | - | -
SeCTHS_h: plant cystathionine gamma-synthase | O-Phosphohomoserine + L-Selenocysteine + 0.137555 prot_P55217 -> Orthophosphate + L-Selenocystathionine | chloroplast | 2.5.1.48 | At3g01120 | -
R03601: O3-Acetyl-L-serine acetate-lyase (adding hydrogen sulfide) | O-Acetyl-L-serine + Hydrogen selenide + 0.0413889 prot_G00444 -> Acetate + H+, proton + L-Selenocysteine | chloroplast | 2.5.1.47 | ATN13_2G42840 | -
Tr_SeO4: Diffusion of selenate (analogously to SO4) | Selenate [cytosol] -> Selenate [chloroplast] | several | - | - | -
Tr_SeO4_REV: Diffusion of selenate (analogously to SO4) (reversible) | Selenate [chloroplast] -> Selenate [cytosol] | several | - | - | -
Boundary reactions, chloroplast, leaves the system: Dimethyl selenide.
Boundary reactions, cytosol, leaves the system: Selenohomocysteine.
Boundary reactions, cytosol, both ways: Selenate.

Genes: ATN13_2G40710, ATN13_1G17410, ATN13_5G13420, ATN13_2G42840, At1g19920, At3g22890, At4g14680, At5g43780, At3g57050, At3g01120